blankName (saracardoso/Metabolic_Models): Beta oxidation of phytanic acid (peroxisomal)
Organism: Homo sapiens
21 reactions and 24 genes.

1. MAR03480, EC 6.2.1.24
   AMP + phytanoyl-CoA + PPi <=> ATP + CoA + phytanic acid  (cytosol)
   Genes: SLC27A2
   Evidence: PMID 11356164, 11356164

2. MAR03482, EC 6.2.1.24
   AMP + phytanoyl-CoA + PPi <=> ATP + CoA + phytanic acid  (peroxisome)
   Genes: SLC27A2
   Evidence: PMID 11356164, 11356164, 10198260

3. MAR03484, EC 1.14.11.18
   AKG + O2 + phytanoyl-CoA => 2-hydroxyphytanoyl-CoA + CO2 + succinate  (peroxisome)
   Genes: PHYH
   Evidence: PMID 8954107, 8954107, 16186124, 11555634

4. MAR03486, EC 4.1.-.-
   2-hydroxyphytanoyl-CoA => 2(S)-pristanal + formyl-CoA  (peroxisome)
   Genes: HACL1 or KRTAP11-1
   Evidence: PMID 10468558, 10468558, 9166898

5. MAR03488, EC 1.14.11.18
   2(S)-pristanal + H2O + NAD+ => (2R,6S,10S)-pristanate + 2 H+ + NADH  (peroxisome)
   Genes: PHYH
   Evidence: PMID 9662422, 9662422, 11356164, 11356164

6. MAR03489, EC 6.2.1.3
   (2R,6S,10S)-pristanate + ATP + CoA <=> (2S)-pristanoyl-CoA + AMP + PPi  (peroxisome)
   Genes: ACSL4 or ACSBG1 or ACOT2 or ACSL3 or ACSBG2 or SLC27A2 or ACSL1 or ACSL6 or ACOT4 or ACSL5 or MEIKIN
   Evidence: PMID 11356164, 11356164

7. MAR03498, EC 1.3.3.6
   (2S)-pristanoyl-CoA + O2 => H2O2 + trans-2,3-dehydropristanoyl-CoA  (peroxisome)
   Genes: ACOX3 or ACOX1
   Evidence: PMID 11356164, 9271077, 11356164, 8387517, 8943006, 15599942

8. MAR03501, EC 4.2.1.17
   H2O + trans-2,3-dehydropristanoyl-CoA => 3-hydroxypristanoyl-CoA  (peroxisome)
   Genes: HADHA and EHHADH and ECI1 and ECI2
   Evidence: PMID 11060359, 16385454, 8902629, 9089413

9. MAR03503, EC 1.1.1.35, 1.1.1.211
   3-hydroxypristanoyl-CoA + NAD+ => 3-ketopristanoyl-CoA + H+ + NADH  (peroxisome)
   Genes: ACAA1 and EHHADH and HSD17B4
   Evidence: PMID 11060359, 16385454, 8902629, 9089413

10. MAR03505, EC 2.3.1.154
   3-ketopristanoyl-CoA + CoA => 4,8,12-trimethyltridecanoyl-CoA + propanoyl-CoA  (peroxisome)
   Genes: ACAA1 and MYO5B
   Evidence: PMID 10706581, 16685654

11. MAR03506, EC 1.3.3.6
   4,8,12-trimethyltridecanoyl-CoA + O2 => (4R,8R,12R)-trimethyl-(2E)-tridecenoyl-CoA + H2O2  (peroxisome)
   Genes: ACOX3 or ACOX1
   Evidence: PMID 11356164, 9271077, 11356164, 9271077, 9469587

12. MAR03508, EC 4.2.1.17
   (4R,8R,12R)-trimethyl-(2E)-tridecenoyl-CoA + H2O => 3(R)-hydroxy-(4R,8R,12R)-trimethyl-tridecanoyl-CoA  (peroxisome)
   Genes: HADHA and EHHADH and ECI1 and ECI2
   Evidence: PMID 11060359, 11060359

13. MAR03509, EC 1.1.1.35, 1.1.1.211
   3(R)-hydroxy-(4R,8R,12R)-trimethyl-tridecanoyl-CoA + NAD+ => 3-oxo-(4R,8R,12R)-trimethyl-tridecanoyl-CoA + H+ + NADH  (peroxisome)
   Genes: ACAA1 and EHHADH and HSD17B4
   Evidence: PMID 11060359, 11060359

14. MAR03510, EC 2.3.1.16
   3-oxo-(4R,8R,12R)-trimethyl-tridecanoyl-CoA + CoA => (2R,6R,10R)-trimethyl-hendecanoyl-CoA + acetyl-CoA  (peroxisome)
   Genes: ACAA1 and MYO5B
   Evidence: PMID 11060359, 11060359

15. MAR03511, EC 5.1.99.4
   (2R,6R,10R)-trimethyl-hendecanoyl-CoA => (2S,6R,10R)-trimethyl-hendecanoyl-CoA  (peroxisome)
   Genes: AMACR
   Evidence: PMID 11060359, 11060359

16. MAR03512, EC 1.3.3.6
   (2S,6R,10R)-trimethyl-hendecanoyl-CoA + O2 => (2S,6R,10R)-trimethyl-(2E)-hendecenoyl-CoA + H2O2  (peroxisome)
   Genes: ACOX3 or ACOX1
   Evidence: PMID 11356164, 9271077, 11356164, 9271077

17. MAR03513, EC 4.2.1.17
   (2S,6R,10R)-trimethyl-(2E)-hendecenoyl-CoA + H2O => 3(R)-hydroxy-(2S,6R,10)-trimethyl-hendecanoyl-CoA  (peroxisome)
   Genes: HADHA and EHHADH and ECI1 and ECI2
   Evidence: PMID 11060359, 11060359

18. MAR03514, EC 1.1.1.35, 1.1.1.211
   3(R)-hydroxy-(2S,6R,10)-trimethyl-hendecanoyl-CoA + NAD+ => 3-oxo-(2S,6R,10R)-trimethyl-hendecanoyl-CoA + H+ + NADH  (peroxisome)
   Genes: ACAA1 and EHHADH and HSD17B4
   Evidence: PMID 11060359, 11060359

19. MAR03515, EC 2.3.1.154
   3-oxo-(2S,6R,10R)-trimethyl-hendecanoyl-CoA + CoA => 4(R),8-dimethyl-nonanoyl-CoA + propanoyl-CoA  (peroxisome)
   Genes: ACAA1 and MYO5B
   Evidence: PMID 11060359, 11060359

20. MAR03491, EC 5.1.99.4
   (2R)-pristanoyl-CoA => (2S)-pristanoyl-CoA  (peroxisome)
   Genes: AMACR
   Evidence: PMID 11060344, 11060359, 7649182 Closed in the default model.

21. MAR03493, EC 6.2.1.-
   (2R)-pristanoyl-CoA + AMP + PPi => ATP + CoA + pristanic acid  (peroxisome)
   Genes: SLC27A2
   Evidence: PMID 11356164, 11356164, 10198260 Closed in the default model.